Glutathione metabolism in Streptococcus pyogenes serotype M3 (strain SSI-1)
Subsystem of Path2Models BMID000000141225, a genome-scale metabolic model of Streptococcus pyogenes serotype M3 (strain SSI-1). It holds 8 reactions and 6 genes.
The model assigns no subsystems; reactions are grouped by the KEGG pathway of their KEGG reaction, so a group may be only a fragment of its pathway. Arrows are two-way because the pipeline did not curate directions.

- H2O + R-S-Cysteinylglycine ⇌ S-alkyl-L-cysteine + glycine in the intracellular. R04951 (EC 3.4.11.1, 3.4.11.2, 3.4.11.23, 3.4.13.-), encoded by SPs1075. KEGG R04951.
- H2O + L-cysteinylglycine ⇌ glycine + L-cysteine zwitterion in the intracellular. L-cysteinylglycine dipeptidase (EC 3.4.11.1, 3.4.11.2, 3.4.11.23, 3.4.13.-, 3.4.13.18, 3.4.13.3), encoded by SPs1075. KEGG R00899.
- hexyl group + R-S-Glutathione ⇌ glutathione + RX in the intracellular. RX:glutathione R-transferase (EC 2.5.1.18), encoded by SPs1221. KEGG R03522.
- hydrogen peroxide + 2 glutathione ⇌ glutathione disulfide(2-) + 2 H2O in the intracellular. glutathione:hydrogen-peroxide oxidoreductase (EC 1.11.1.9), encoded by SPs1427 or MetaCyc_GHDO_1487_MONOMER. KEGG R00274.
- H(+) + glutathione disulfide(2-) + NADPH ⇌ NADP(+) + 2 glutathione in the intracellular. glutathione:NADP+ oxidoreductase (EC 1.6.4.2, 1.8.1.7), encoded by SPs1308 or MetaCyc_GHDO_1367_MONOMER. KEGG R00115.
- lipid + glutathione disulfide(2-) + 2 H2O ⇌ alkyl hydroperoxide + 2 glutathione in the intracellular. glutathione:lipid-hydroperoxide oxidoreductase (EC 1.11.1.12), encoded by MetaCyc_GHDO_1487_MONOMER. KEGG R03167.
- CO(2) + D-ribulose 5-phosphate(2-) + NADPH ⇌ 6-phosphonatooxy-D-gluconate + NADP(+) in the intracellular. 6-phospho-D-gluconate:NADP+ 2-oxidoreductase (decarboxylating) (EC 1.1.1.-, 1.1.1.44), no gene assigned. KEGG R01528.
- H(+) + 6-O-phosphono-D-glucono-1,5-lactone + NADPH ⇌ NADP(+) + beta-D-glucose 6-phosphate(2-) in the intracellular. D-glucose-6-phosphate:NADP+ 1-oxidoreductase (EC 1.1.1.49), no gene assigned. KEGG R00835, R02736.